GCA_002925905.1 (dienerlab/2026_strain_course): gamma-resorcylate degradation I
Organism: an organism or community that the file does not name
3 reactions and 13 genes.

1. 3-oxoadipate:NAD+ oxidoreductase, EC 1.3.1.32
   H+ + NADH + Maleylacetate => NAD + 3-Oxoadipate  (cytosol)
   Genes: PRDB01000001_1_1227 or PRDB01000001_1_718 or PRDB01000001_1_760 or PRDB01000001_1_866 or PRDB01000001_1_880 or PRDB01000002_1_49 or PRDB01000005_1_69 or PRDB01000006_1_224 or PRDB01000007_1_26 or PRDB01000007_1_68 or PRDB01000007_1_75 or PRDB01000008_1_181 or PRDB01000011_1_191
   KEGG R02988; MetaNetX MNXR107871

2. 3-oxoadipate:NADP+ oxidoreductase, EC 1.3.1.32
   H+ + NADPH + Maleylacetate => NADP + 3-Oxoadipate  (cytosol)
   Genes: PRDB01000001_1_1227 or PRDB01000001_1_718 or PRDB01000001_1_760 or PRDB01000001_1_866 or PRDB01000001_1_880 or PRDB01000002_1_49 or PRDB01000005_1_69 or PRDB01000006_1_224 or PRDB01000007_1_26 or PRDB01000007_1_68 or PRDB01000007_1_75 or PRDB01000008_1_181 or PRDB01000011_1_191
   KEGG R02989; MetaNetX MNXR107872

3. maleylacetate reductase, EC 1.3.1.32
   H+ + NADH + 5-Methylmaleylacetate => NAD + 2-Methyl-3-oxoadipate  (cytosol)
   Genes: PRDB01000001_1_1227 or PRDB01000001_1_718 or PRDB01000001_1_760 or PRDB01000001_1_866 or PRDB01000001_1_880 or PRDB01000002_1_49 or PRDB01000005_1_69 or PRDB01000006_1_224 or PRDB01000007_1_26 or PRDB01000007_1_68 or PRDB01000007_1_75 or PRDB01000008_1_181 or PRDB01000011_1_191